lane122s000517_bin.2.s (franciscozorrilla/soil_auxo): Nucleotide Salvage Pathway
Organism: an organism or community that the file does not name
92 reactions and 60 genes.
The model file names no subsystems; reactions are grouped by the subsystem or pathway that their identifiers have in BiGG, VMH, KEGG or MetaCyc, so a group may be only a fragment of its pathway.

1. Adenylate kinase (ADK1), EC 2.7.4.3
   AMP + ATP <-> 2 ADP  (cytosol)
   Genes: NODE_1_length_1116566_cov_69_660755_1071

2. Adentylate kinase (GTP) (ADK3), EC 2.7.4.10, 2.7.4.4
   AMP + GTP <-> ADP + GDP  (cytosol)
   Genes: NODE_1_length_1116566_cov_69_660755_1071

3. Adenylate cyclase (ADNCYC), EC 4.6.1.1
   ATP -> CAMP + Diphosphate  (cytosol)
   Genes: NODE_16_length_38927_cov_67_345019_1

4. 3',5'-cyclic-nucleotide phosphodiesterase (PDE1), EC 3.1.4.17, 3.1.4.53
   CAMP + H2O -> AMP + H+  (cytosol)
   Genes: NODE_1_length_1116566_cov_69_660755_41

5. ADPribose diphosphatase (ADPRDP), EC 3.6.1.13
   ADPribose + H2O -> AMP + 2 H+ + Alpha-D-Ribose 5-phosphate  (cytosol)
   Genes: NODE_11_length_168147_cov_65_970560_20 or NODE_5_length_259287_cov_74_173797_67

6. AMP nucleosidase (AMPN), EC 3.2.2.4
   AMP + H2O -> Adenine + Alpha-D-Ribose 5-phosphate  (cytosol)
   Genes: NODE_2_length_1032879_cov_67_235151_740

7. Adenine deaminase (ADD), EC 3.5.4.2
   Adenine + H2O + H+ -> Hypoxanthine + Ammonium  (cytosol)
   Genes: NODE_1_length_1116566_cov_69_660755_563 or NODE_4_length_341455_cov_71_317065_233

8. Hypoxanthine dehydrogenase (HXAND), EC 1.17.1.4
   H2O + Hypoxanthine + Nicotinamide adenine dinucleotide -> H+ + Nicotinamide adenine dinucleotide - reduced + Xanthine  (cytosol)
   Genes: NODE_10_length_208034_cov_68_149170_164 or NODE_13_length_90293_cov_71_116598_73 or NODE_1_length_1116566_cov_69_660755_258 or NODE_1_length_1116566_cov_69_660755_515 or NODE_2_length_1032879_cov_67_235151_935 or NODE_2_length_1032879_cov_67_235151_936

9. Purine-nucleoside phosphorylase (Xanthosine) (PUNP7), EC 2.4.2.-, 2.4.2.1
   Phosphate + Xanthosine <-> Alpha-D-Ribose 1-phosphate + Xanthine  (cytosol)
   Genes: NODE_6_length_251609_cov_69_498104_184

10. Purine-nucleoside phosphorylase (Adenosine) (PUNP1), EC 2.4.2.1
   Adenosine + Phosphate <-> Adenine + Alpha-D-Ribose 1-phosphate  (cytosol)
   Genes: NODE_6_length_251609_cov_69_498104_184

11. Adenine phosphoribosyltransferase (ADPT), EC 2.4.2.7, 2.4.2.8
   Adenine + 5-Phospho-alpha-D-ribose 1-diphosphate -> AMP + Diphosphate  (cytosol)
   Genes: NODE_10_length_208034_cov_68_149170_75

12. Purine-nucleoside phosphorylase (Deoxyadenosine) (PUNP2), EC 2.4.2.1
   Deoxyadenosine + Phosphate <-> 2-Deoxy-D-ribose 1-phosphate + Adenine  (cytosol)
   Genes: NODE_6_length_251609_cov_69_498104_184

13. Deoxyuridine phosphorylase (DURIPP), EC 2.4.2.1, 2.4.2.2, 2.4.2.3, 2.4.2.4
   Deoxyuridine + Phosphate <-> 2-Deoxy-D-ribose 1-phosphate + Uracil  (cytosol)
   Genes: NODE_6_length_251609_cov_69_498104_183 or NODE_6_length_251609_cov_69_498104_184

14. Purine-nucleoside phosphorylase (Deoxyguanosine) (PUNP4), EC 2.4.2.1, 2.4.2.4
   Deoxyguanosine + Phosphate <-> 2-Deoxy-D-ribose 1-phosphate + Guanine  (cytosol)
   Genes: NODE_6_length_251609_cov_69_498104_184

15. Purine-nucleoside phosphorylase (Deoxyinosine) (PUNP6), EC 2.4.2.1, 2.4.2.4
   Deoxyinosine + Phosphate <-> 2-Deoxy-D-ribose 1-phosphate + Hypoxanthine  (cytosol)
   Genes: NODE_6_length_251609_cov_69_498104_184

16. Thymidine phosphorylase (TMDPP), EC 2.4.2.2, 2.4.2.4
   Phosphate + Thymidine <-> 2-Deoxy-D-ribose 1-phosphate + Thymine  (cytosol)
   Genes: NODE_6_length_251609_cov_69_498104_183

17. Hypoxanthine phosphoribosyltransferase (Hypoxanthine) (HXPRT), EC 2.4.2.8
   Hypoxanthine + 5-Phospho-alpha-D-ribose 1-diphosphate -> IMP + Diphosphate  (cytosol)
   Genes: NODE_1_length_1116566_cov_69_660755_556 or NODE_5_length_259287_cov_74_173797_108

18. 5'-nucleotidase (IMP) (NTD11), EC 3.1.3.5, 3.1.3.99
   H2O + IMP -> Inosine + Phosphate  (cytosol)
   Genes: NODE_1_length_1116566_cov_69_660755_707

19. Purine-nucleoside phosphorylase (Inosine) (PUNP5), EC 2.4.2.1, 2.4.2.15
   Inosine + Phosphate <-> Hypoxanthine + Alpha-D-Ribose 1-phosphate  (cytosol)
   Genes: NODE_6_length_251609_cov_69_498104_184

20. Purine-nucleoside phosphorylase (Guanosine) (PUNP3), EC 2.4.2.1, 2.4.2.15
   Guanosine + Phosphate <-> Guanine + Alpha-D-Ribose 1-phosphate  (cytosol)
   Genes: NODE_6_length_251609_cov_69_498104_184

21. Guanine deaminase (GUAD), EC 3.5.4.3
   Guanine + H2O + H+ -> Ammonium + Xanthine  (cytosol)
   Genes: NODE_2_length_1032879_cov_67_235151_592 or NODE_8_length_245244_cov_72_634833_40

22. Xanthine dehydrogenase (XAND), EC 1.17.1.4
   H2O + Nicotinamide adenine dinucleotide + Xanthine -> H+ + Nicotinamide adenine dinucleotide - reduced + Urate  (cytosol)
   Genes: NODE_10_length_208034_cov_68_149170_164 or NODE_13_length_90293_cov_71_116598_73 or NODE_1_length_1116566_cov_69_660755_258 or NODE_1_length_1116566_cov_69_660755_515 or NODE_2_length_1032879_cov_67_235151_935 or NODE_2_length_1032879_cov_67_235151_936

23. Xanthine phosphoribosyltransferase (XPPT), EC 2.4.2.22, 2.4.2.8
   5-Phospho-alpha-D-ribose 1-diphosphate + Xanthine -> Diphosphate + Xanthosine 5'-phosphate  (cytosol)
   Genes: NODE_1_length_1116566_cov_69_660755_556

24. 5'-nucleotidase (XMP) (NTD10), EC 3.1.3.5
   H2O + Xanthosine 5'-phosphate -> Phosphate + Xanthosine  (cytosol)
   Genes: NODE_12_length_108912_cov_70_961667_32 or NODE_1_length_1116566_cov_69_660755_707

25. Guanine phosphoribosyltransferase (GUAPRT), EC 2.4.2.22, 2.4.2.7, 2.4.2.8
   Guanine + 5-Phospho-alpha-D-ribose 1-diphosphate -> GMP + Diphosphate  (cytosol)
   Genes: NODE_10_length_208034_cov_68_149170_75 or NODE_1_length_1116566_cov_69_660755_556 or NODE_5_length_259287_cov_74_173797_108

26. Guanylate kinase (GMP:ATP) (GK1), EC 2.7.4.8
   ATP + GMP <-> ADP + GDP  (cytosol)
   Genes: NODE_2_length_1032879_cov_67_235151_884

27. 5'-nucleotidase (GMP) (NTD9), EC 3.1.3.5
   GMP + H2O -> Guanosine + Phosphate  (cytosol)
   Genes: NODE_12_length_108912_cov_70_961667_32 or NODE_1_length_1116566_cov_69_660755_707

28. Pyrimidine-nucleoside phosphorylase (uracil) (PYNP2r), EC 2.4.2.2, 2.4.2.3
   Phosphate + Uridine <-> Alpha-D-Ribose 1-phosphate + Uracil  (cytosol)

29. Pyrimidine oxygenase (PYROX)
   H+ + Nicotinamide adenine dinucleotide - reduced + O2 + Uracil -> Nicotinamide adenine dinucleotide + Ureidoacrylate peracid  (cytosol)
   Genes: NODE_1_length_1116566_cov_69_660755_511 or (NODE_1_length_1116566_cov_69_660755_511 and NODE_2_length_1032879_cov_67_235151_1005)

30. Peroxyureidoacrylate hydrolase (URACPAH), EC 3.5.1.110
   H2O + Ureidoacrylate peracid -> Carbamate + H+ + Peroxyaminoacrylate  (cytosol)
   Genes: NODE_1_length_1116566_cov_69_660755_741

31. Carbamate deaminase (CBMD), EC 3.5.1.110, 4.2.1.104
   Carbamate + 2 H+ -> CO2 + Ammonium  (cytosol)
   Genes: none (spontaneous)

32. Peroxyaminoacrylate reductase (POAACR)
   Nicotinamide adenine dinucleotide - reduced + Peroxyaminoacrylate -> 3-Aminoacrylate + H2O + Nicotinamide adenine dinucleotide  (cytosol)
   Genes: NODE_7_length_249673_cov_70_919250_2

33. 3-aminoacrylate hydrolase (3AMACHYD), EC 3.5.1.-
   3-Aminoacrylate + H2O + H+ -> Malonate semialdehyde + Ammonium  (cytosol)

34. Uracil phosphoribosyltransferase (UPPRT), EC 2.4.2.9
   5-Phospho-alpha-D-ribose 1-diphosphate + Uracil -> Diphosphate + UMP  (cytosol)
   Genes: NODE_6_length_251609_cov_69_498104_182

35. 5'-nucleotidase (UMP) (NTD2), EC 3.1.3.5
   H2O + UMP -> Phosphate + Uridine  (cytosol)
   Genes: NODE_12_length_108912_cov_70_961667_32 or NODE_1_length_1116566_cov_69_660755_707 or NODE_2_length_1032879_cov_67_235151_43

36. UMP kinase (UMPK), EC 2.7.4.14, 2.7.4.22, 2.7.4.4
   ATP + UMP <-> ADP + UDP  (cytosol)
   Genes: NODE_1_length_1116566_cov_69_660755_885 or NODE_9_length_211221_cov_71_469954_82

37. ATP amine hydrolysis (spontaneous) (ATPHs), EC 3.5.4.17, 3.5.4.18
   ATP + H2O + H+ -> ITP + Ammonium  (cytosol)
   Genes: none (spontaneous)

38. Adentylate kinase (ITP) (ADK4)
   AMP + ITP <-> ADP + IDP  (cytosol)
   Genes: NODE_1_length_1116566_cov_69_660755_1071

39. Nucleoside triphosphate pyrophosphorylase (itp) (NTPP9), EC 3.6.1.-, 3.6.1.8, 3.6.1.9
   H2O + ITP -> H+ + IMP + Diphosphate  (cytosol)
   Genes: NODE_9_length_211221_cov_71_469954_52

40. Cytidylate kinase (CMP) (CYTK1), EC 2.7.4.14, 2.7.4.25
   ATP + CMP <-> ADP + CDP  (cytosol)
   Genes: NODE_9_length_211221_cov_71_469954_82

41. Nucleoside-diphosphate kinase (ATP:CDP) (NDPK3), EC 2.7.4.6
   ATP + CDP <-> ADP + CTP  (cytosol)
   Genes: NODE_1_length_1116566_cov_69_660755_1071 or NODE_2_length_1032879_cov_67_235151_901

42. Nucleoside triphosphate pyrophosphorylase (ctp) (NTPP4), EC 3.6.1.65, 3.6.1.8, 3.6.1.9
   CTP + H2O -> CMP + H+ + Diphosphate  (cytosol)
   Genes: NODE_1_length_1116566_cov_69_660755_949 or NODE_2_length_1032879_cov_67_235151_852 or NODE_5_length_259287_cov_74_173797_67

43. Ribonucleoside-diphosphate reductase (CDP) (RNDR3), EC 1.17.4.1
   CDP + Reduced thioredoxin -> DCDP + H2O + Oxidized thioredoxin  (cytosol)
   Genes: NODE_1_length_1116566_cov_69_660755_553 or NODE_3_length_535784_cov_72_801100_114 or NODE_3_length_535784_cov_72_801100_62

44. Cytidylate kinase (dCMP) (CYTK2), EC 2.7.4.13, 2.7.4.14, 2.7.4.25
   ATP + DCMP <-> ADP + DCDP  (cytosol)
   Genes: NODE_9_length_211221_cov_71_469954_82

45. Nucleoside-diphosphate kinase (ATP:dCDP) (NDPK7), EC 2.7.4.6
   ATP + DCDP <-> ADP + DCTP  (cytosol)
   Genes: NODE_1_length_1116566_cov_69_660755_1071 or NODE_2_length_1032879_cov_67_235151_901

46. Nucleoside triphosphate pyrophosphorylase (dctp) (NTPP3), EC 3.6.1.12, 3.6.1.65, 3.6.1.9
   DCTP + H2O -> DCMP + H+ + Diphosphate  (cytosol)
   Genes: NODE_1_length_1116566_cov_69_660755_949 or NODE_2_length_1032879_cov_67_235151_852 or NODE_5_length_259287_cov_74_173797_67

47. 5'-nucleotidase (dCMP) (NTD3), EC 3.1.3.5, 3.1.3.89
   DCMP + H2O -> Deoxycytidine + Phosphate  (cytosol)
   Genes: NODE_12_length_108912_cov_70_961667_32 or NODE_1_length_1116566_cov_69_660755_707 or NODE_2_length_1032879_cov_67_235151_843

48. Deoxycytidine deaminase (DCYTD), EC 3.5.4.5
   Deoxycytidine + H2O + H+ -> Deoxyuridine + Ammonium  (cytosol)
   Genes: NODE_6_length_251609_cov_69_498104_185

49. Deoxyuridine kinase (ATP:Deoxyuridine) (DURIK1), EC 2.7.1.145, 2.7.1.21
   ATP + Deoxyuridine -> ADP + DUMP + H+  (cytosol)
   Genes: NODE_10_length_208034_cov_68_149170_111

50. 5'-nucleotidase (dUMP) (NTD1), EC 3.1.3.5, 3.1.3.89
   DUMP + H2O -> Deoxyuridine + Phosphate  (cytosol)
   Genes: NODE_12_length_108912_cov_70_961667_32 or NODE_1_length_1116566_cov_69_660755_707 or NODE_2_length_1032879_cov_67_235151_843

51. Thymidylate synthase (TMDS), EC 2.1.1.45
   DUMP + 5,10-Methylenetetrahydrofolate -> 7,8-Dihydrofolate + DTMP  (cytosol)
   Genes: NODE_1_length_1116566_cov_69_660755_154

52. DTMP kinase (DTMPK), EC 2.7.4.12, 2.7.4.13, 2.7.4.9
   ATP + DTMP <-> ADP + DTDP  (cytosol)
   Genes: NODE_1_length_1116566_cov_69_660755_959

53. Nucleoside-diphosphate kinase (ATP:dTDP) (NDPK4), EC 2.7.4.6
   ATP + DTDP <-> ADP + DTTP  (cytosol)
   Genes: NODE_1_length_1116566_cov_69_660755_1071 or NODE_2_length_1032879_cov_67_235151_901

54. Nucleoside triphosphate pyrophosphorylase (dttp) (NTPP7), EC 3.6.1.19, 3.6.1.9
   DTTP + H2O -> DTMP + H+ + Diphosphate  (cytosol)
   Genes: NODE_1_length_1116566_cov_69_660755_949

55. 5'-nucleotidase (dTMP) (NTD5), EC 3.1.3.35, 3.1.3.5, 3.1.3.89
   DTMP + H2O -> Phosphate + Thymidine  (cytosol)
   Genes: NODE_12_length_108912_cov_70_961667_32 or NODE_1_length_1116566_cov_69_660755_707 or NODE_2_length_1032879_cov_67_235151_843

56. Thymidine kinase (ATP:thymidine) (TMDK1), EC 2.7.1.145, 2.7.1.21
   ATP + Thymidine -> ADP + DTMP + H+  (cytosol)
   Genes: NODE_10_length_208034_cov_68_149170_111

57. Uridylate kinase (dUMP) (URIDK2r), EC 2.7.4.13, 2.7.4.4, 2.7.4.9
   ATP + DUMP <-> ADP + DUDP  (cytosol)
   Genes: NODE_1_length_1116566_cov_69_660755_885

58. Nucleoside-diphosphate kinase (ATP:dUDP) (NDPK6), EC 2.7.4.6
   ATP + DUDP <-> ADP + DUTP  (cytosol)
   Genes: NODE_1_length_1116566_cov_69_660755_1071 or NODE_2_length_1032879_cov_67_235151_901

59. DUTP diphosphatase (DUTPDP), EC 3.6.1.-, 3.6.1.23, 3.6.1.9
   DUTP + H2O -> DUMP + H+ + Diphosphate  (cytosol)
   Genes: NODE_6_length_251609_cov_69_498104_171

60. Ribonucleoside-diphosphate reductase (CDP) (glutaredoxin) (RNDR3b)
   CDP + Glutaredoxin (reduced) -> DCDP + Glutaredoxin (oxidized) + H2O  (cytosol)
   Genes: NODE_1_length_1116566_cov_69_660755_482 or NODE_5_length_259287_cov_74_173797_63

61. Diguanylate cyclase (DGUNC)
   2 GTP -> Cyclic diguanosine monophosphate + 2 Diphosphate  (cytosol)
   Genes: NODE_11_length_168147_cov_65_970560_124 or NODE_1_length_1116566_cov_69_660755_41 or NODE_1_length_1116566_cov_69_660755_539 or NODE_1_length_1116566_cov_69_660755_585 or NODE_1_length_1116566_cov_69_660755_687 or NODE_1_length_1116566_cov_69_660755_941 or NODE_3_length_535784_cov_72_801100_450 or NODE_3_length_535784_cov_72_801100_471 or NODE_3_length_535784_cov_72_801100_67 or NODE_4_length_341455_cov_71_317065_13 or NODE_6_length_251609_cov_69_498104_187

62. GTP amine hydrolysis (spontaneous) (GTPHs)
   GTP + H2O + H+ -> Ammonium + XTP  (cytosol)
   Genes: none (spontaneous)

63. Nucleoside triphosphate pyrophosphorylase (xtp) (NTPP11), EC 3.6.1.-, 3.6.1.66
   H2O + XTP -> H+ + Diphosphate + Xanthosine 5'-phosphate  (cytosol)
   Genes: NODE_9_length_211221_cov_71_469954_52

64. Linear diguanylate phosphodiesterase (LDGUNPD)
   5-Phosphoguanylyl(3->5)guanosine + H2O -> 2 GMP + H+  (cytosol)

65. Nucleoside-diphosphate kinase (ATP:GDP) (NDPK1), EC 2.7.4.6
   ATP + GDP <-> ADP + GTP  (cytosol)
   Genes: NODE_1_length_1116566_cov_69_660755_1071 or NODE_2_length_1032879_cov_67_235151_901

66. Nucleoside-diphosphate kinase (ATP:UDP) (NDPK2), EC 2.7.4.6
   ATP + UDP <-> ADP + UTP  (cytosol)
   Genes: NODE_1_length_1116566_cov_69_660755_1071 or NODE_2_length_1032879_cov_67_235151_901

67. Nucleoside triphosphate pyrophosphorylase (utp) (NTPP8), EC 3.6.1.8, 3.6.1.9
   H2O + UTP -> H+ + Diphosphate + UMP  (cytosol)
   Genes: NODE_1_length_1116566_cov_69_660755_949

68. Nicotinate-nucleotide adenylyltransferase (NNATr), EC 2.7.7.1, 2.7.7.18
   ATP + H+ + Nicotinate D-ribonucleotide <-> Deamino-NAD+ + Diphosphate  (cytosol)
   Genes: NODE_3_length_535784_cov_72_801100_336

69. 5'-nucleotidase (CMP) (NTD4), EC 3.1.3.5, 3.1.3.91
   CMP + H2O -> Cytidine + Phosphate  (cytosol)
   Genes: NODE_12_length_108912_cov_70_961667_32 or NODE_1_length_1116566_cov_69_660755_707 or NODE_2_length_1032879_cov_67_235151_43

70. Cytidine deaminase (CYTD), EC 3.5.4.5
   Cytidine + H2O + H+ -> Ammonium + Uridine  (cytosol)
   Genes: NODE_6_length_251609_cov_69_498104_185

71. 5'-nucleotidase (AMP) (NTD7), EC 3.1.3.5
   AMP + H2O -> Adenosine + Phosphate  (cytosol)
   Genes: NODE_12_length_108912_cov_70_961667_32 or NODE_1_length_1116566_cov_69_660755_707

72. Adenosine kinase (ADNK1), EC 2.7.1.20, 2.7.1.74
   Adenosine + ATP -> ADP + AMP + H+  (cytosol)
   Genes: NODE_1_length_1116566_cov_69_660755_1071 or NODE_9_length_211221_cov_71_469954_58

73. Nucleoside triphosphate pyrophosphorylase (gtp) (NTPP2), EC 3.6.1.-, 3.6.1.8, 3.6.1.9
   GTP + H2O -> GMP + H+ + Diphosphate  (cytosol)
   Genes: NODE_1_length_1116566_cov_69_660755_949 or NODE_5_length_259287_cov_74_173797_67

74. Nucleoside triphosphate pyrophosphorylase (atp) (NTPP6), EC 3.6.1.8, 3.6.1.9
   ATP + H2O -> AMP + H+ + Diphosphate  (cytosol)
   Genes: NODE_1_length_1116566_cov_69_660755_949

75. Ribonucleoside-diphosphate reductase (ADP) (RNDR1), EC 1.17.4.1
   ADP + Reduced thioredoxin -> DADP + H2O + Oxidized thioredoxin  (cytosol)
   Genes: NODE_1_length_1116566_cov_69_660755_553 or NODE_3_length_535784_cov_72_801100_114 or NODE_3_length_535784_cov_72_801100_62

76. Deoxyadenylate kinase (DADK), EC 2.7.4.11, 2.7.4.13, 2.7.4.3
   ATP + DAMP <-> ADP + DADP  (cytosol)
   Genes: NODE_1_length_1116566_cov_69_660755_1071

77. Nucleoside-diphosphate kinase (ATP:dADP) (NDPK8), EC 2.7.4.6
   ATP + DADP <-> ADP + DATP  (cytosol)
   Genes: NODE_1_length_1116566_cov_69_660755_1071 or NODE_2_length_1032879_cov_67_235151_901

78. DATP amine hydrolysis (spontaneous) (DATPHs)
   DATP + H2O + H+ -> DITP(4-) + Ammonium  (cytosol)
   Genes: none (spontaneous)

79. Nucleoside triphosphate pyrophosphorylase (ditp) (NTPP10), EC 3.6.1.-, 3.6.1.66
   DITP(4-) + H2O -> DIMP C10H12N4O7P + H+ + Diphosphate  (cytosol)
   Genes: NODE_9_length_211221_cov_71_469954_52

80. 5'-nucleotidase (dIMP) (NTD12)
   DIMP C10H12N4O7P + H2O -> Deoxyinosine + Phosphate  (cytosol)
   Genes: NODE_1_length_1116566_cov_69_660755_707 or NODE_2_length_1032879_cov_67_235151_843

81. Nucleoside triphosphate pyrophosphorylase (datp) (NTPP5), EC 3.6.1.19, 3.6.1.9
   DATP + H2O -> DAMP + H+ + Diphosphate  (cytosol)
   Genes: NODE_1_length_1116566_cov_69_660755_949

82. 5'-nucleotidase (dAMP) (NTD6), EC 3.1.3.5, 3.1.3.89
   DAMP + H2O -> Deoxyadenosine + Phosphate  (cytosol)
   Genes: NODE_12_length_108912_cov_70_961667_32 or NODE_1_length_1116566_cov_69_660755_707 or NODE_2_length_1032879_cov_67_235151_843

83. Ribonucleoside-diphosphate reductase (ADP) (glutaredoxin) (RNDR1b)
   ADP + Glutaredoxin (reduced) -> DADP + Glutaredoxin (oxidized) + H2O  (cytosol)
   Genes: NODE_1_length_1116566_cov_69_660755_482 or NODE_5_length_259287_cov_74_173797_63

84. Ribonucleoside-diphosphate reductase (GDP) (RNDR2), EC 1.17.4.1
   GDP + Reduced thioredoxin -> DGDP + H2O + Oxidized thioredoxin  (cytosol)
   Genes: NODE_1_length_1116566_cov_69_660755_553 or NODE_3_length_535784_cov_72_801100_114 or NODE_3_length_535784_cov_72_801100_62

85. Deoxyguanylate kinase (dGMP:ATP) (DGK1), EC 2.7.4.12, 2.7.4.13, 2.7.4.8
   ATP + DGMP <-> ADP + DGDP  (cytosol)
   Genes: NODE_2_length_1032879_cov_67_235151_884

86. Nucleoside-diphosphate kinase (ATP:dGDP) (NDPK5), EC 2.7.4.6
   ATP + DGDP <-> ADP + DGTP  (cytosol)
   Genes: NODE_1_length_1116566_cov_69_660755_1071 or NODE_2_length_1032879_cov_67_235151_901

87. Nucleoside triphosphate pyrophosphorylase (dgtp) (NTPP1), EC 3.6.1.-, 3.6.1.19, 3.6.1.9
   DGTP + H2O -> DGMP + H+ + Diphosphate  (cytosol)
   Genes: NODE_1_length_1116566_cov_69_660755_949 or NODE_5_length_259287_cov_74_173797_67

88. 5'-nucleotidase (dGMP) (NTD8), EC 3.1.3.5, 3.1.3.89
   DGMP + H2O -> Deoxyguanosine + Phosphate  (cytosol)
   Genes: NODE_12_length_108912_cov_70_961667_32 or NODE_1_length_1116566_cov_69_660755_707 or NODE_2_length_1032879_cov_67_235151_843

89. Nucleoside triphosphate tripolyhydrolase (NTPTP1), EC 3.1.5.1
   DGTP + H2O -> Deoxyguanosine + Inorganic triphosphate  (cytosol)
   Genes: NODE_1_length_1116566_cov_69_660755_697

90. Ribonucleoside-diphosphate reductase (GDP) (glutaredoxin) (RNDR2b)
   GDP + Glutaredoxin (reduced) -> DGDP + Glutaredoxin (oxidized) + H2O  (cytosol)
   Genes: NODE_1_length_1116566_cov_69_660755_482 or NODE_5_length_259287_cov_74_173797_63

91. Ribonucleoside-diphosphate reductase (UDP) (RNDR4), EC 1.17.4.1
   Reduced thioredoxin + UDP -> DUDP + H2O + Oxidized thioredoxin  (cytosol)
   Genes: NODE_1_length_1116566_cov_69_660755_553 or NODE_3_length_535784_cov_72_801100_114 or NODE_3_length_535784_cov_72_801100_62

92. Ribonucleoside-diphosphate reductase (UDP) (glutaredoxin) (RNDR4b)
   Glutaredoxin (reduced) + UDP -> DUDP + Glutaredoxin (oxidized) + H2O  (cytosol)
   Genes: NODE_1_length_1116566_cov_69_660755_482 or NODE_5_length_259287_cov_74_173797_63

Genes: NODE_1_length_1116566_cov_69_660755_563, NODE_4_length_341455_cov_71_317065_233, NODE_1_length_1116566_cov_69_660755_1071, NODE_16_length_38927_cov_67_345019_1, NODE_9_length_211221_cov_71_469954_58, NODE_11_length_168147_cov_65_970560_20, NODE_5_length_259287_cov_74_173797_67, NODE_10_length_208034_cov_68_149170_75, NODE_2_length_1032879_cov_67_235151_740, NODE_6_length_251609_cov_69_498104_185, NODE_9_length_211221_cov_71_469954_82, NODE_2_length_1032879_cov_67_235151_884, NODE_11_length_168147_cov_65_970560_124, NODE_1_length_1116566_cov_69_660755_41, NODE_1_length_1116566_cov_69_660755_539, NODE_1_length_1116566_cov_69_660755_585, NODE_1_length_1116566_cov_69_660755_687, NODE_1_length_1116566_cov_69_660755_941, NODE_3_length_535784_cov_72_801100_450, NODE_3_length_535784_cov_72_801100_471, NODE_3_length_535784_cov_72_801100_67, NODE_4_length_341455_cov_71_317065_13, NODE_6_length_251609_cov_69_498104_187, NODE_1_length_1116566_cov_69_660755_959, NODE_10_length_208034_cov_68_149170_111, NODE_6_length_251609_cov_69_498104_183, NODE_6_length_251609_cov_69_498104_184, NODE_6_length_251609_cov_69_498104_171, NODE_2_length_1032879_cov_67_235151_592, NODE_8_length_245244_cov_72_634833_40, NODE_1_length_1116566_cov_69_660755_556, NODE_5_length_259287_cov_74_173797_108, NODE_10_length_208034_cov_68_149170_164, NODE_13_length_90293_cov_71_116598_73, NODE_1_length_1116566_cov_69_660755_258, NODE_1_length_1116566_cov_69_660755_515, NODE_2_length_1032879_cov_67_235151_935, NODE_2_length_1032879_cov_67_235151_936, NODE_2_length_1032879_cov_67_235151_901, NODE_3_length_535784_cov_72_801100_336, NODE_12_length_108912_cov_70_961667_32, NODE_1_length_1116566_cov_69_660755_707, NODE_2_length_1032879_cov_67_235151_843, NODE_2_length_1032879_cov_67_235151_43, NODE_1_length_1116566_cov_69_660755_949, NODE_9_length_211221_cov_71_469954_52, NODE_2_length_1032879_cov_67_235151_852, NODE_1_length_1116566_cov_69_660755_697, NODE_7_length_249673_cov_70_919250_2, NODE_1_length_1116566_cov_69_660755_511, NODE_2_length_1032879_cov_67_235151_1005, NODE_1_length_1116566_cov_69_660755_553, NODE_3_length_535784_cov_72_801100_114, NODE_3_length_535784_cov_72_801100_62, NODE_1_length_1116566_cov_69_660755_482, NODE_5_length_259287_cov_74_173797_63, NODE_1_length_1116566_cov_69_660755_154, NODE_1_length_1116566_cov_69_660755_885, NODE_6_length_251609_cov_69_498104_182, NODE_1_length_1116566_cov_69_660755_741